GintestinalisAssemblageBGS (maureencarey/paradigm): Complex Alcohol Metabolism
Organism: an organism or community that the file does not name
6 reactions and 2 genes.
The model file names no subsystems; reactions are grouped by the subsystem or pathway that their identifiers have in BiGG, VMH, KEGG or MetaCyc, so a group may be only a fragment of its pathway.

reaction | equation | compartment | EC | gene rule | PMID
Aldehyde dehydrogenase  isobutyl alcohol  NAD | 2 methylpropanal + H+ + NADH -> Isobutyl alcohol + NAD+ | cytosol | 1.1.1.1 | GL50581_1580-t26_1-p1 | -
Aldehyde dehydrogenase  tryptophol  NAD | H+ + Indole 3 acetaldehyde + NADH -> Indole 3 ethanol + NAD+ | cytosol | 1.1.1.190 | GL50581_1580-t26_1-p1 | -
Aldehyde dehydrogenase  2 methylbutanol  NAD | 2 methylbutyraldehyde + H+ + NADH -> 2 methyl 1 butanol + NAD+ | cytosol | 1.1.1.1 | GL50581_1580-t26_1-p1 | -
Aldehyde dehydrogenase  2 methylbutanol  NADP | 2 methylbutyraldehyde + H+ + NADPH -> 2 methyl 1 butanol + NADP+ | cytosol | 1.1.1.2, 1.1.1.21 | GL50581_4007-t26_1-p1 | -
Aldehyde dehydrogenase  isoamyl alcohol  NAD | 3 Methylbutanal + H+ + NADH -> Isoamyl alcohol + NAD+ | cytosol | 1.1.1.1, 1.1.1.265 | GL50581_1580-t26_1-p1 | -
Aldehyde dehydrogenase  2 phenylethanol  NAD | H+ + NADH + Phenylacetaldehyde -> 2 phenylethanol + NAD+ | cytosol | 1.1.1.1, 1.1.1.90 | GL50581_1580-t26_1-p1 | -

Genes: GL50581_1580-t26_1-p1, GL50581_4007-t26_1-p1